Penicillin and cephalosporin biosynthesis in Escherichia coli (strain 55989 / EAEC)
Subsystem of Path2Models BMID000000140968, a genome-scale metabolic model of Escherichia coli (strain 55989 / EAEC). It holds 1 reaction and 1 gene.
The model assigns no subsystems; reactions are grouped by the KEGG pathway of their KEGG reaction, so a group may be only a fragment of its pathway. Arrows are two-way because the pipeline did not curate directions.

- H2O + penicillin ⇌ penicilloic acid in the intracellular. Penicillin hydrolase (EC 3.5.2.6), encoded by EC55989_4707.